Ubiquinone and other terpenoid-quinone biosynthesis in Escherichia coli (strain 'clone D i14')
Subsystem of Path2Models BMID000000142665, a genome-scale metabolic model of Escherichia coli (strain 'clone D i14'). It holds 28 reactions and 20 genes.
The model assigns no subsystems; reactions are grouped by the KEGG pathway of their KEGG reaction, so a group may be only a fragment of its pathway. Arrows are two-way because the pipeline did not curate directions.

1. 4-(2-carboxyphenyl)-4-oxobutanoyl-CoA dehydratase (cyclizing) (MNXR32993_i), EC 4.1.3.36
   H2O + 1,4-dihydroxy-2-naphthoyl-CoA(4-) <=> H(+) + 4-(2'-carboxyphenyl)-4-oxobutyryl-CoA  (intracellular)
   Genes: i14_2604

2. O-Succinylbenzoate:CoA ligase (AMP-forming) (MNXR33936_i), EC 6.2.1.26
   diphosphate(3-) + AMP + 4-(2'-carboxyphenyl)-4-oxobutyryl-CoA <=> CoA + 2-succinatobenzoate + ATP  (intracellular)
   Genes: i14_2602

3. (1R,6R)-6-hydroxy-2-succinylcyclohexa-2,4-diene-1-carboxylate hydrolyase (2-succinylbenzoate-forming) (MNXR4945_i), EC 4.2.1.113
   2-succinatobenzoate + H2O <=> (1R,6R)-2-(3-carboxylatopropanoyl)-6-hydroxycyclohexa-2,4-diene-1-carboxylate  (intracellular)
   Genes: i14_2603

4. 2-succinyl-6-hydroxy-2,4-cyclohexadiene-1-carboxylate synthase (MNXR57288_i), EC 4.2.99.20
   (1R,6R)-2-(3-carboxylatopropanoyl)-6-hydroxycyclohexa-2,4-diene-1-carboxylate + pyruvate <=> 2-succinyl-5-enolpyruvyl-6-hydroxy-3-cyclohexene-1-carboxylate  (intracellular)
   Genes: i14_2606

5. 2-succinyl-5-enolpyruvyl-6-hydroxy-3-cyclohexene-1-carboxylate synthase (MNXR57284_i), EC 2.2.1.9
   H(+) + 2-oxoglutarate + isochorismate(2-) <=> CO(2) + 2-succinyl-5-enolpyruvyl-6-hydroxy-3-cyclohexene-1-carboxylate  (intracellular)
   Genes: i14_2607

6. 4-hydroxy-3-polyprenylbenzoate carboxy-lyase (MNXR59754_i), EC 4.1.1.-
   H(+) + 4-Hydroxy-3-polyprenylbenzoate <=> CO(2) + 2-Polyprenylphenol  (intracellular)
   Genes: i14_2652 or i14_4384

7. 2-polyprenylphenol,NADPH:oxygen oxidoreductase (6-hydroxylating) (MNXR18370_i)
   H2O + NADP(+) + 2-Polyprenyl-6-hydroxyphenol <=> H(+) + dioxygen + 2-Polyprenylphenol + NADPH  (intracellular)
   Genes: i14_4378

8. R04987 (MNXR15867_i), EC 1.14.13.-
   3-(all-trans-octaprenyl)benzene-1,2-diol + H2O + NADP(+) <=> H(+) + 2-octaprenylphenol + dioxygen + NADPH  (intracellular)
   Genes: i14_4378

9. 3-octaprenyl-4-hydroxybenzoate carboxy-lyase (MNXR3978_i), EC 4.1.1.-
   H(+) + 4-hydroxy-3-octaprenylbenzoate <=> CO(2) + 2-octaprenylphenol  (intracellular)
   Genes: i14_2652 or i14_4384

10. all-trans-polyprenyl diphosphate:1,4-dihydroxy-2-naphthoate polyprenyltransferase (MNXR59899_i), EC 2.5.1.74
   1,4-dihydroxy-2-naphthoate + all-trans-Octaprenyl diphosphate <=> diphosphate(3-) + CO(2) + 2-Demethylmenaquinone  (intracellular)
   Genes: i14_4475

11. S-adenosyl-L-methione:demethylmenaquinone methyltransferase (MNXR59755_i), EC 2.1.1.163
   H(+) + S-adenosyl-L-homocysteine + Menaquinone <=> S-adenosyl-L-methionine + 2-Demethylmenaquinone  (intracellular)
   Genes: i14_4376

12. S-adenosyl-L-methionine:3-polyprenylcatechol 1-O-methyltransferase (MNXR18371_i), EC 2.1.1.222
   H(+) + S-adenosyl-L-homocysteine + 2-Polyprenyl-6-methoxyphenol <=> S-adenosyl-L-methionine + 2-Polyprenyl-6-hydroxyphenol  (intracellular)
   Genes: i14_2572

13. S-adenosyl-L-methionine:3-(all-trans-octaprenyl)benzene-1,2-diol 2-O-methyltransferase (MNXR3953_i), EC 2.1.1.222, 2.1.1.64
   H(+) + 2-methoxy-6-(all-trans-octaprenyl)phenol + S-adenosyl-L-homocysteine <=> S-adenosyl-L-methionine + 3-(all-trans-octaprenyl)benzene-1,2-diol  (intracellular)
   Genes: i14_2572

14. R08781 (MNXR60921_i), EC 2.1.1.114, 2.1.1.64
   S-adenosyl-L-homocysteine + Ubiquinone <=> S-adenosyl-L-methionine + 2-Polyprenyl-3-methyl-5-hydroxy-6-methoxy-1,4-benzoquinone  (intracellular)
   Genes: i14_2572

15. R08775 (MNXR60918_i), EC 1.14.13.-
   H2O + NADP(+) + 2-Polyprenyl-3-methyl-5-hydroxy-6-methoxy-1,4-benzoquinone <=> H(+) + dioxygen + NADPH + 2-Polyprenyl-3-methyl-6-methoxy-1,4-benzoquinone  (intracellular)
   Genes: i14_0717

16. R08774 (MNXR60917_i), EC 2.1.1.201
   S-adenosyl-L-homocysteine + 2-Polyprenyl-3-methyl-6-methoxy-1,4-benzoquinone <=> S-adenosyl-L-methionine + 2-Polyprenyl-6-methoxy-1,4-benzoquinone  (intracellular)
   Genes: i14_4376

17. R08773 (MNXR18374_i), EC 1.14.13.-
   H2O + 2-Polyprenyl-6-methoxy-1,4-benzoquinone <=> dioxygen + 2-Polyprenyl-6-methoxyphenol  (intracellular)
   Genes: i14_3209

18. R04989 (MNXR36135_i), EC 1.14.13.-
   2-methoxy-6-(all-trans-octaprenyl)phenol + dioxygen + NADPH <=> 6-methoxy-2-octaprenyl-1,4-benzoquinone + H2O + NADP(+)  (intracellular)
   Genes: i14_3209

19. methyltransferase (MNXR56039_i), EC 2.1.1.163, 2.1.1.201
   H(+) + S-adenosyl-L-homocysteine + 2-Octaprenyl-3-methyl-6-methoxy-1,4-benzoquinone <=> S-adenosyl-L-methionine + 6-methoxy-2-octaprenyl-1,4-benzoquinone  (intracellular)
   Genes: i14_4376

20. R05614 (MNXR59897_i), EC 2.1.1.64
   H(+) + S-adenosyl-L-homocysteine + Ubiquinone-8 <=> S-adenosyl-L-methionine + 5-hydroxy-6-methoxy-3-methyl-2-octaprenyl-1,4-benzoquinone  (intracellular)
   Genes: i14_2572

21. 2-Octaprenyl-3-methyl-6-methoxy-1,4-benzoquinone ,NADPH2:oxygen oxidoreductase (MNXR60025_i), EC 1.14.13.-
   H2O + NADP(+) + 5-hydroxy-6-methoxy-3-methyl-2-octaprenyl-1,4-benzoquinone <=> H(+) + dioxygen + NADPH + 2-Octaprenyl-3-methyl-6-methoxy-1,4-benzoquinone  (intracellular)
   Genes: i14_0717

22. R06859 (MNXR60302_i), EC 2.1.1.163
   H(+) + Phylloquinone + S-adenosyl-L-homocysteine <=> S-adenosyl-L-methionine + demethylphylloquinone  (intracellular)
   Genes: i14_4376

23. R06858 (MNXR60301_i), EC 2.5.1.-
   1,4-dihydroxy-2-naphthoate + Phytyl diphosphate <=> diphosphate(3-) + CO(2) + demethylphylloquinone  (intracellular)
   Genes: i14_4475

24. Polyisopentenylpyrolinate:4-hydroxybenzoate nonaprenyltransferase (MNXR59756_i), EC 2.5.1.-, 2.5.1.39
   H(+) + diphosphate(3-) + 4-Hydroxy-3-polyprenylbenzoate <=> 4-hydroxybenzoate + all-trans-Polyprenyl diphosphate  (intracellular)
   Genes: i14_4595

25. chorismate pyruvate-lyase (4-hydroxybenzoate-forming) (MNXR1161_i), EC 4.1.3.40
   4-hydroxybenzoate + pyruvate <=> chorismate(2-)  (intracellular)
   Genes: i14_4594

26. chorismate hydroxymutase (MNXR3070_i), EC 5.4.4.2, 5.4.99.6
   chorismate(2-) <=> isochorismate(2-)  (intracellular)
   Genes: i14_0654 or i14_2608 or i14_2236

27. all-trans-octaprenyl-diphosphate:4-hydroxybenzoate 3-octaprenyltransferase (MNXR55621_i), EC 2.5.1.-, 2.5.1.39
   4-hydroxybenzoate + all-trans-Octaprenyl diphosphate <=> diphosphate(3-) + 4-hydroxy-3-octaprenylbenzoate  (intracellular)
   Genes: i14_4595

28. L-tyrosine:2-oxoglutarate aminotransferase (MNXR32524_i), EC 2.6.1.1, 2.6.1.5, 2.6.1.57, 2.6.1.9
   2-oxoglutarate + L-tyrosine zwitterion <=> 3-(4-hydroxyphenyl)pyruvate + L-glutamate  (intracellular)
   Genes: i14_2348 or i14_4616

Genes: i14_2606, i14_2604, i14_2602, i14_2603, i14_2607, i14_2572, i14_4378, i14_2652, i14_4384, i14_4594, i14_0654, i14_2608, i14_2236, i14_4595, i14_4376, i14_4475, i14_3209, i14_0717, i14_2348, i14_4616